One subsystem of L_lactis_310 (DriesClose/Validation-PaRMMoSaHN), a genome-scale metabolic model of an organism or community that the file does not name: 6 reactions and 4 genes.

1. L-Tryptophan:2-oxoglutarate aminotransferase, EC 2.6.1.1, 2.6.1.57, 2.6.1.27
   2-Oxoglutarate + L-Tryptophan ⇌ L-Glutamate + Indolepyruvate  (cytosol)
   Genes: MAHDIM_00625 or MAHDIM_01400 or MAHDIM_10410
   KEGG R00684; MetaNetX MNXR104947

2. L-Phenylalanine:2-oxoglutarate aminotransferase, EC 2.6.1.1, 2.6.1.57, 2.6.1.27
   2-Oxoglutarate + L-Phenylalanine ⇌ L-Glutamate + Phenylpyruvate  (cytosol)
   Genes: MAHDIM_00625 or MAHDIM_01400 or MAHDIM_10410
   MetaNetX MNXR102631

3. 5-Hydroxy-L-tryptophan:2-oxoglutarate aminotransferase, EC 2.6.1.1, 2.6.1.57, 2.6.1.27
   2-Oxoglutarate + 5-Hydroxy-L-tryptophan ⇌ L-Glutamate + 5-Hydroxyindolepyruvate  (cytosol)
   Genes: MAHDIM_00625 or MAHDIM_01400 or MAHDIM_10410
   MetaNetX MNXR107675

4. L-arogenate hydro-lyase (decarboxylating; L-phenylalanine-forming), EC 4.2.1.51
   H+ + Pretyrosine → H2O + CO2 + L-Phenylalanine  (cytosol)
   Genes: MAHDIM_09910
   KEGG R00691; MetaNetX MNXR95958

5. Chorismate pyruvatemutase, EC 5.4.99.5
   Chorismate → Prephenate  (cytosol)
   Genes: MAHDIM_09910
   KEGG R01715; MetaNetX MNXR96708

6. prephenate hydro-lyase (decarboxylating; phenylpyruvate-forming), EC 4.2.1.51
   H+ + Prephenate → H2O + CO2 + Phenylpyruvate  (cytosol)
   Genes: MAHDIM_09910
   MetaNetX MNXR103123

Genes: MAHDIM_00625, MAHDIM_01400, MAHDIM_10410, MAHDIM_09910

Subsystem: L-phenylalanine biosynthesis I